A KEGG organism pathway
Organism: Paenibacillus sp. FSL R7-0273 (Prokaryotes > Bacteria > Bacilli > Paenibacillus)
The steps and any description are KEGG's general ones. This genome's genes are matched to them by orthology.

Interactions and regulation (reference wiring, genes placed by orthology):
* Key: -> activation, -| inhibition, => induced expression, =| repressed expression, --- binding, -+- dissociation, ..> indirect effect, -/- lost interaction, ... state change.
* R70723_09365 [MMAB] -> Cob(II)alamin (binding/association)

Genes:
* R70723_09365: ATP:cob(I)alamin adenosyltransferase [K00798; EC 2.5.1.17]
* R70723_18215: methionine synthase [K00548; EC 2.1.1.13]

The pathway described above: Cobalamin transport and metabolism - Paenibacillus sp. FSL R7-0273
KEGG pathway paea04980
Class: Organismal Systems > Digestive system
